One subsystem of Path2Models BMID000000141314, a genome-scale metabolic model of Vibrio cholerae serotype O1 (strain M66-2): 73 reactions and 77 genes.
The model assigns no subsystems; reactions are grouped by the KEGG pathway of their KEGG reaction, so a group may be only a fragment of its pathway. Arrows are two-way because the pipeline did not curate directions.

1. ATP:UMP phosphotransferase, EC 2.7.4.14, 2.7.4.22, 2.7.4.25, 2.7.4.4
   UDP + ADP ⇌ ATP + UMP(2-)  (intracellular)
   Genes: VCM66_2181 or VCM66_1840 or MetaCyc_GJAW_2262_MONOMER or MetaCyc_GJAW_1903_MONOMER
   KEGG R00158

2. UMP:diphosphate phospho-alpha-D-ribosyltransferase, EC 2.4.2.9
   uracil + 5-phosphoribosyl diphosphate ⇌ diphosphate(3-) + UMP(2-)  (intracellular)
   Genes: VCM66_2148 or MetaCyc_GJAW_2229_MONOMER
   KEGG R00966

3. Orotidine-5'-phosphate:diphosphate phospho-alpha-D-ribosyl-transferase, EC 2.4.2.10
   orotate + 5-phosphoribosyl diphosphate ⇌ diphosphate(3-) + orotidine 5'-phosphate(3-)  (intracellular)
   Genes: VCM66_0199 or MetaCyc_GJAW_215_MONOMER
   KEGG R01870

4. orotidine-5'-phosphate carboxy-lyase (UMP-forming), EC 4.1.1.23
   H(+) + orotidine 5'-phosphate(3-) ⇌ CO(2) + UMP(2-)  (intracellular)
   Genes: VCM66_1835 or MetaCyc_GJAW_1898_MONOMER
   KEGG R00965

5. ATP:uridine 5'-phosphotransferase, EC 2.7.1.48
   H(+) + ADP + UMP(2-) ⇌ uridine + ATP  (intracellular)
   Genes: VCM66_0993 or MetaCyc_GJAW_1055_MONOMER
   KEGG R00964

6. UTP:uridine 5'-phosphotransferase, EC 2.7.1.48
   2 H(+) + UDP + UMP(2-) ⇌ UTP (3-) + uridine  (intracellular)
   Genes: VCM66_0993
   KEGG R00967

7. GTP:uridine 5'-phosphotransferase, EC 2.7.1.48
   H(+) + uridine + GTP ⇌ H(+) + GDP(2-) + UMP(2-)  (intracellular)
   Genes: VCM66_0993 or MetaCyc_GJAW_1055_MONOMER
   KEGG R00968

8. GTP:cytidine 5'-phosphotransferase, EC 2.7.1.-, 2.7.1.48
   H(+) + cytidine + GTP ⇌ H(+) + GDP(2-) + CMP  (intracellular)
   Genes: VCM66_0993
   KEGG R00517

9. ITP:uridine 5'-phosphotransferase, EC 2.7.1.48
   2 H(+) + UMP(2-) + IDP ⇌ uridine + ITP(3-)  (intracellular)
   Genes: VCM66_0993
   KEGG R00970

10. ITP:cytidine 5'-phosphotransferase, EC 2.7.1.48
   2 H(+) + CMP + IDP ⇌ cytidine + ITP(3-)  (intracellular)
   Genes: VCM66_0993
   KEGG R00962

11. ATP:cytidine 5'-phosphotransferase, EC 2.7.1.-, 2.7.1.48, 2.7.1.76
   H(+) + CMP + ADP ⇌ ATP + cytidine  (intracellular)
   Genes: VCM66_0993
   KEGG R00513

12. UTP:cytidine 5'-phosphotransferase, EC 2.7.1.48
   2 H(+) + UDP + CMP ⇌ UTP (3-) + cytidine  (intracellular)
   Genes: VCM66_0993
   KEGG R00516

13. dATP:cytidine 5'-phosphotransferase, EC 2.7.1.48
   H(+) + CMP + dADP ⇌ dATP + cytidine  (intracellular)
   Genes: VCM66_0993
   KEGG R01548

14. dGTP:cytidine 5'-phosphotransferase, EC 2.7.1.48
   2 H(+) + CMP + dGDP ⇌ cytidine + dGTP(3-)  (intracellular)
   Genes: VCM66_0993
   KEGG R02091

15. dTTP:cytidine 5'-phosphotransferase, EC 2.7.1.48
   2 H(+) + dTDP + CMP ⇌ cytidine + dTTP(3-)  (intracellular)
   Genes: VCM66_0993
   KEGG R02096

16. dCTP:cytidine 5'-phosphotransferase, EC 2.7.1.48
   2 H(+) + CMP + dCDP ⇌ cytidine + dCTP(3-)  (intracellular)
   Genes: VCM66_0993
   KEGG R02371

17. dUTP:cytidine 5'-phosphotransferase, EC 2.7.1.48
   2 H(+) + CMP + dUDP ⇌ cytidine + dUTP(3-)  (intracellular)
   Genes: VCM66_0993
   KEGG R02372

18. Cytidine-5'-monophosphate phosphohydrolase, EC 3.1.3.1, 3.1.3.2, 3.1.3.5
   H2O + CMP ⇌ cytidine + phosphate  (intracellular)
   Genes: VCM66_0489 or VCM66_1902 or VCM66_2097 or VCM66_A0504
   KEGG R00511

19. Cytidine aminohydrolase, EC 3.5.4.5
   H(+) + H2O + cytidine ⇌ NH4(+) + uridine  (intracellular)
   Genes: VCM66_1186 or MetaCyc_GJAW_1252_MONOMER
   KEGG R01878

20. UTP:ammonia ligase (ADP-forming), EC 6.3.4.2
   2 H(+) + CTP(3-) + ADP + phosphate ⇌ UTP (3-) + NH4(+) + ATP  (intracellular)
   Genes: VCM66_2371
   KEGG R00571

21. dCMP aminohydrolase, EC 3.5.4.12, 3.5.4.14
   H(+) + H2O + dCMP(2-) ⇌ NH4(+) + dUMP  (intracellular)
   Genes: VCM66_A0799 or MetaCyc_GJAW_3567_MONOMER
   KEGG R01663

22. ATP:dUMP phosphotransferase, EC 2.7.4.14, 2.7.4.22, 2.7.4.25, 2.7.4.4, 2.7.4.9, 2.7.4.-
   dUDP + ADP ⇌ dUMP + ATP  (intracellular)
   Genes: VCM66_1940
   KEGG R02098

23. ATP:deoxyuridine 5'-phosphotransferase, EC 2.7.1.21, 2.7.1.76
   H(+) + dUMP + ADP ⇌ ATP + 2'-deoxyuridine  (intracellular)
   Genes: VCM66_1122 or MetaCyc_GJAW_1184_MONOMER
   KEGG R02099

24. Deoxycytidine aminohydrolase, EC 3.5.4.14, 3.5.4.5
   H(+) + H2O + 2'-deoxycytidine ⇌ NH4(+) + 2'-deoxyuridine  (intracellular)
   Genes: VCM66_1186 or MetaCyc_GJAW_1252_MONOMER
   KEGG R02485

25. deoxyuridine:orthophosphate 2-deoxy-D-ribosyltransferase, EC 2.4.2.1, 2.4.2.2, 2.4.2.23, 2.4.2.4
   2'-deoxyuridine + phosphate ⇌ uracil + 2-deoxy-alpha-D-ribose 1-phosphate(2-)  (intracellular)
   Genes: VCM66_2270 or VCM66_A0050 or VCM66_2272 or MetaCyc_GJAW_2353_MONOMER
   KEGG R02484

26. thymidine:phosphate deoxy-alpha-D-ribosyltransferase, EC 2.4.2.2, 2.4.2.4
   thymidine + phosphate ⇌ thymine + 2-deoxy-alpha-D-ribose 1-phosphate(2-)  (intracellular)
   Genes: VCM66_2272 or MetaCyc_GJAW_2353_MONOMER
   KEGG R01570

27. Uridine:phosphate alpha-D-ribosyltransferase, EC 2.4.2.2, 2.4.2.3
   uridine + phosphate ⇌ uracil + alpha-D-ribose 1-phosphate(2-)  (intracellular)
   Genes: VCM66_0989 or VCM66_A0132 or MetaCyc_GJAW_2911_MONOMER or MetaCyc_GJAW_1051_MONOMER
   KEGG R01876

28. Cytosine aminohydrolase, EC 3.5.4.1
   H(+) + H2O + cytosine ⇌ NH4(+) + uracil  (intracellular)
   KEGG R00974

29. dCTP aminohydrolase, EC 3.5.4.13, 3.5.4.14
   H(+) + H2O + dCTP(3-) ⇌ NH4(+) + dUTP(3-)  (intracellular)
   KEGG R02325

30. dUTP:uridine 5'-phosphotransferase, EC 2.7.1.48
   2 H(+) + dUDP + UMP(2-) ⇌ uridine + dUTP(3-)  (intracellular)
   Genes: VCM66_0993
   KEGG R02332

31. 2'-Deoxyuridine 5'-triphosphate:oxydized-thioredoxin 2'-oxidoreductase, EC 1.17.4.2
   thioredoxin disulfide + H2O + dUTP(3-) ⇌ UTP (3-) + thioredoxin  (intracellular)
   Genes: VCM66_A0470
   KEGG R02023

32. 2'-Deoxyuridine 5'-diphosphate:oxidized-thioredoxin 2'-oxidoreductase, EC 1.17.4.1
   thioredoxin + UDP ⇌ thioredoxin disulfide + H2O + dUDP  (intracellular)
   Genes: VCM66_1210 or VCM66_1211 or MetaCyc_GJAW_1276_MONOMER or MetaCyc_GJAW_1277_MONOMER
   KEGG R02018

33. ATP:dUDP phosphotransferase, EC 2.7.4.6
   H(+) + ATP + dUDP ⇌ dUTP(3-) + ADP  (intracellular)
   Genes: VCM66_0714
   KEGG R02331

34. dUTP nucleotidohydrolase, EC 3.6.1.19, 3.6.1.23
   H2O + dUTP(3-) ⇌ H(+) + diphosphate(3-) + dUMP  (intracellular)
   Genes: VCM66_0441
   KEGG R02100

35. 5,10-Methylenetetrahydrofolate:dUMP C-methyltransferase, EC 2.1.1.45
   (6R)-5,10-methylenetetrahydrofolate + dUMP ⇌ dTMP + dihydrofolate(2-)  (intracellular)
   Genes: VCM66_0633 or MetaCyc_GJAW_687_MONOMER
   KEGG R02101

36. ATP:dTMP phosphotransferase, EC 2.7.4.12, 2.7.4.9
   dTDP + ADP ⇌ dTMP + ATP  (intracellular)
   Genes: VCM66_1940 or MetaCyc_GJAW_2003_MONOMER
   KEGG R02094

37. Thymidylate 5'-phosphohydrolase, EC 3.1.3.35, 3.1.3.5
   H2O + dTMP ⇌ thymidine + phosphate  (intracellular)
   Genes: VCM66_0489 or VCM66_1902 or VCM66_2097 or VCM66_A0504
   KEGG R01569

38. ATP:thymidine 5'-phosphotransferase, EC 2.7.1.21
   H(+) + dTMP + ADP ⇌ ATP + thymidine  (intracellular)
   Genes: VCM66_1122 or MetaCyc_GJAW_1184_MONOMER
   KEGG R01567

39. UTP:RNA uridylyltransferase, EC 2.7.7.48, 2.7.7.52, 2.7.7.6
   diphosphate(3-) + A 3'-phosphopolynucleotide ⇌ UTP (3-) + A 3'-phosphopolynucleotide  (intracellular)
   Genes: VCM66_0312 or VCM66_0313 or VCM66_2491 or VCM66_2629
   KEGG R00443

40. polyribonucleotide:phosphate uridylyltransferase, EC 2.7.7.8
   UDP + A 3'-phosphopolynucleotide ⇌ A 3'-phosphopolynucleotide + phosphate  (intracellular)
   Genes: VCM66_0605
   KEGG R00438

41. CTP:RNA cytidylyltransferase (DNA-directed), EC 2.7.7.48, 2.7.7.6
   A 3'-phosphopolynucleotide + CTP(3-) ⇌ diphosphate(3-) + A 3'-phosphopolynucleotide  (intracellular)
   Genes: VCM66_0312 or VCM66_0313 or VCM66_2491 or VCM66_2629
   KEGG R00442

42. polyribonucleotide:phosphate cytidylyltransferase, EC 2.7.7.8
   CDP + A 3'-phosphopolynucleotide ⇌ A 3'-phosphopolynucleotide + phosphate  (intracellular)
   Genes: VCM66_0605
   KEGG R00440

43. Deoxycytidine triphosphate:DNA deoxynucleotidyltransferase (DNA-directed), EC 2.7.7.7
   diphosphate(3-) + DNA ⇌ dCTP(3-) + DNA  (intracellular)
   Genes: VCM66_0013 or VCM66_0108 or VCM66_0284 or VCM66_0614 or VCM66_0909 or VCM66_1009 or VCM66_1245 or VCM66_1939 or VCM66_2156 or VCM66_2168 or VCM66_2424
   KEGG R00377

44. dCTP:uridine 5'-phosphotransferase, EC 2.7.1.48
   2 H(+) + dCDP + UMP(2-) ⇌ uridine + dCTP(3-)  (intracellular)
   Genes: VCM66_0993
   KEGG R02327

45. 2'-Deoxyuridine 5'-triphosphate:oxydized-thioredoxin 2'-oxidoreductase, EC 1.17.4.2
   thioredoxin + CTP(3-) ⇌ thioredoxin disulfide + H2O + dCTP(3-)  (intracellular)
   Genes: VCM66_A0470
   KEGG R02022

46. ATP:dCDP phosphotransferase, EC 2.7.4.6
   H(+) + ATP + dCDP ⇌ dCTP(3-) + ADP  (intracellular)
   Genes: VCM66_0714 or MetaCyc_GJAW_772_MONOMER
   KEGG R02326

47. NADPH:oxidized-thioredoxin oxidoreductase, EC 1.6.4.5, 1.8.1.9
   H(+) + thioredoxin disulfide + NADPH ⇌ thioredoxin + NADP(+)  (intracellular)
   Genes: VCM66_1137 or MetaCyc_GJAW_1199_MONOMER
   KEGG R02016

48. 2'-Deoxycytidine diphosphate:oxidized-thioredoxin 2'-oxidoreductase, EC 1.17.4.1
   thioredoxin + CDP ⇌ thioredoxin disulfide + H2O + dCDP  (intracellular)
   Genes: VCM66_1210 or VCM66_1211
   KEGG R02024

49. ATP:dCMP phosphotransferase, EC 2.7.4.14, 2.7.4.25, 2.7.4.-
   dCDP + ADP ⇌ dCMP(2-) + ATP  (intracellular)
   Genes: VCM66_1840 or MetaCyc_GJAW_1903_MONOMER
   KEGG R01665

50. 2'-Deoxycytidine 5'-monophosphate phosphohydrolase, EC 3.1.3.-, 3.1.3.5
   H2O + dCMP(2-) ⇌ 2'-deoxycytidine + phosphate  (intracellular)
   Genes: VCM66_0489 or VCM66_1902 or VCM66_2097 or VCM66_A0504
   KEGG R01664

51. dCDP nucleotidohydrolase, EC 3.6.1.12, 3.6.1.15, 3.6.1.19, 3.6.1.6, 3.6.1.9
   H2O + dCDP ⇌ H(+) + dCMP(2-) + phosphate  (intracellular)
   Genes: VCM66_1840
   KEGG R01667

52. dATP:uridine 5'-phosphotransferase, EC 2.7.1.48
   H(+) + dADP + UMP(2-) ⇌ dATP + uridine  (intracellular)
   Genes: VCM66_0993
   KEGG R01549

53. dGTP:uridine 5'-phosphotransferase, EC 2.7.1.48
   2 H(+) + dGDP + UMP(2-) ⇌ uridine + dGTP(3-)  (intracellular)
   Genes: VCM66_0993
   KEGG R01880

54. dTTP:uridine 5'-phosphotransferase, EC 2.7.1.48
   2 H(+) + dTDP + UMP(2-) ⇌ uridine + dTTP(3-)  (intracellular)
   Genes: VCM66_0993
   KEGG R02097

55. deoxythymidine triphosphate:DNA deoxynucleotidyltransferase (DNA-directed), EC 2.7.7.7
   diphosphate(3-) + DNA ⇌ dTTP(3-) + DNA  (intracellular)
   Genes: VCM66_0013 or VCM66_0108 or VCM66_0284 or VCM66_0614 or VCM66_0909 or VCM66_1009 or VCM66_1245 or VCM66_1939 or VCM66_2156 or VCM66_2168 or VCM66_2424
   KEGG R00378

56. ATP:dTDP phosphotransferase, EC 2.7.4.6
   H(+) + dTDP + ATP ⇌ dTTP(3-) + ADP  (intracellular)
   Genes: VCM66_0714 or MetaCyc_GJAW_772_MONOMER
   KEGG R02093

57. Uridine 5'-monophosphate phosphohydrolase, EC 3.1.3.1, 3.1.3.2, 3.1.3.25, 3.1.3.31, 3.1.3.5, 3.1.4.16
   H2O + UMP(2-) ⇌ uridine + phosphate  (intracellular)
   Genes: VCM66_0489 or VCM66_1902 or VCM66_2097 or VCM66_A0504
   KEGG R00963

58. Uridine triphosphate pyrophosphohydrolase, EC 3.1.3.31, 3.1.4.1, 3.6.1.19, 3.6.1.23, 3.6.1.8, 3.6.1.9
   H(+) + diphosphate(3-) + UMP(2-) ⇌ UTP (3-) + H2O  (intracellular)
   Genes: VCM66_2373 or VCM66_0441
   KEGG R00662

59. ATP:UDP phosphotransferase, EC 2.7.4.6
   H(+) + UDP + ATP ⇌ UTP (3-) + ADP  (intracellular)
   Genes: VCM66_0714 or MetaCyc_GJAW_772_MONOMER
   KEGG R00156

60. UTP:L-glutamine amido-ligase (ADP-forming), EC 6.3.4.2
   2 H(+) + CTP(3-) + ADP + L-glutamate + phosphate ⇌ UTP (3-) + H2O + ATP + L-glutamine zwitterion  (intracellular)
   Genes: VCM66_2371 or MetaCyc_GJAW_2450_MONOMER
   KEGG R00573

61. hydrogen-carbonate:L-glutamine amido-ligase (ADP-forming, carbamate-phosphorylating), EC 6.3.5.5
   H2O + 2 ATP + L-glutamine zwitterion + bicarbonate ⇌ 2 H(+) + carbamoyl phosphate(2-) + 2 ADP + L-glutamate + phosphate  (intracellular)
   Genes: VCM66_2312 or VCM66_2313 or MetaCyc_GJAW_2393_MONOMER or MetaCyc_GJAW_2394_MONOMER
   KEGG R00575

62. carbamoyl-phosphate:L-aspartate carbamoyltransferase, EC 2.1.3.2
   H(+) + N-carbamoyl-L-aspartate(2-) + phosphate ⇌ carbamoyl phosphate(2-) + L-aspartate(1-)  (intracellular)
   Genes: VCM66_2432 or VCM66_2433 or MetaCyc_GJAW_2519_MONOMER or MetaCyc_GJAW_2518_MONOMER
   KEGG R01397

63. CTP diphosphohydrolase (diphosphate-forming), EC 3.6.1.-, 3.6.1.19, 3.6.1.8
   H2O + CTP(3-) ⇌ H(+) + diphosphate(3-) + CMP  (intracellular)
   Genes: VCM66_2373
   KEGG R00515

64. UDP-glucose glucophosphohydrolase, EC 3.6.1.45, 3.6.1.8, 3.6.1.9
   H2O + UDP-D-glucose(2-) ⇌ 2 H(+) + UMP(2-) + alpha-D-glucose 1-phosphate(2-)  (intracellular)
   Genes: VCM66_2373
   KEGG R00287

65. (S)-dihydroorotate:fumarate oxidoreductase, EC 1.3.98.1
   orotate + succinate(2-) ⇌ (S)-dihydroorotate + fumarate(2-)  (intracellular)
   Genes: VCM66_1434 or MetaCyc_GJAW_1500_MONOMER
   KEGG R01867

66. (S)-dihydroorotate amidohydrolase, EC 3.5.2.3
   H2O + (S)-dihydroorotate ⇌ H(+) + N-carbamoyl-L-aspartate(2-)  (intracellular)
   Genes: VCM66_A0885 or MetaCyc_GJAW_3653_MONOMER
   KEGG R01993

67. (S)-dihydroorotate:quinone oxidoreductase, EC 1.3.5.2
   orotate + a quinol ⇌ a quinone + (S)-dihydroorotate  (intracellular)
   Genes: VCM66_1434
   KEGG R01868

68. (S)-dihydroorotate:NAD+ oxidoreductase, EC 1.3.1.14, 1.3.3.2, 1.3.99.11
   H(+) + NADH(2-) + orotate ⇌ (S)-dihydroorotate + NAD(+)  (intracellular)
   Genes: VCM66_1434
   KEGG R01869

69. 2',3'-Cyclic UMP 3'-nucleotidohydrolase, EC 3.1.4.16
   H2O + 2',3'-cyclic UMP ⇌ H(+) + 3'-UMP  (intracellular)
   Genes: VCM66_2339 or VCM66_2482
   KEGG R03538

70. 2',3'-Cyclic CMP 3'-nucleotidohydrolase, EC 3.1.4.16
   H2O + 2',3'-cyclic CMP ⇌ H(+) + 3'-CMP  (intracellular)
   Genes: VCM66_2339 or VCM66_2482
   KEGG R03929

71. ATP:CDP phosphotransferase, EC 2.7.4.3, 2.7.4.6
   H(+) + CDP + ATP ⇌ CTP(3-) + ADP  (intracellular)
   Genes: VCM66_0714 or MetaCyc_GJAW_772_MONOMER
   KEGG R00570

72. CTP phosphohydrolase, EC 3.1.3.2, 3.1.3.8, 3.1.4.16, 3.1.4.37, 3.6.1.15, 3.6.1.28, 3.6.1.3, 3.6.1.5, 3.6.1.6, 3.6.1.9, 3.6.3.44, 3.6.4.1, 3.6.4.12, 3.6.4.13, 3.6.4.2, 3.6.4.8, 3.6.4.9
   H2O + CTP(3-) ⇌ H(+) + CDP + phosphate  (intracellular)
   KEGG R00569

73. ATP:CMP phosphotransferase, EC 2.7.4.14, 2.7.4.25, 2.7.4.3
   CDP + ADP ⇌ ATP + CMP  (intracellular)
   Genes: VCM66_1840 or MetaCyc_GJAW_1903_MONOMER
   KEGG R00512

Subsystem: Pyrimidine metabolism